# Aminobenzoate degradation - Helicobacter pylori Shi470
KEGG pathway hps00627
Organism: Helicobacter pylori Shi470 (Prokaryotes > Bacteria > Campylobacterota > Helicobacter)
The steps and any description are KEGG's general ones. This genome's genes are matched to them by orthology.
Class: Metabolism > Xenobiotics biodegradation and metabolism

## Reactions
- Phenol => 4-Hydroxybenzoate. 4-Hydroxybenzoate <=> Phenol + CO2 (R01238, EC 4.1.1.61). Catalysed by flavin prenyltransferase: HPSH_07560.
- Benzamide => Benzoate. Benzamide + H2O <=> Benzoate + Ammonia (R05590, EC 3.5.1.4). Catalysed by amidase: amiE (HPSH_01525).
